Microbial metabolism in diverse environments - Halomonas sp. KO116 (part 3 of 3)
KEGG pathway hak01120
Organism: Halomonas sp. KO116 (Prokaryotes > Bacteria > other Gammaproteobacteria > Halomonas)
The steps and any description are KEGG's general ones. This genome's genes are matched to them by orthology.

Further reactions
* UDP-glucose <=> UDP-glucuronate. UDP-glucose + H2O + 2 NAD+ <=> UDP-glucuronate + 2 NADH + 2 H+ (R00286, EC 1.1.1.22). Catalysed by UDPglucose 6-dehydrogenase: KO116_00879, KO116_02251, KO116_02947.
* 4-Carboxy-4-hydroxy-2-oxoadipate <=> Pyruvate + Oxaloacetate. 4-Carboxy-4-hydroxy-2-oxoadipate <=> Oxaloacetate + Pyruvate (R00350, EC 4.1.3.17). Catalysed by 4-hydroxy-4-methyl-2-oxoglutarate aldolase: KO116_00454.
* O-Phospho-L-serine <=> L-Serine. O-Phospho-L-serine + H2O <=> L-Serine + Orthophosphate (R00582, EC 3.1.3.3). Catalysed by phosphoserine phosphatase: KO116_02775.
* (R)-Lactate <=> Pyruvate. (R)-Lactate + NAD+ <=> Pyruvate + NADH + H+ (R00704, EC 1.1.1.28). Catalysed by D-lactate dehydrogenase: KO116_00287.
* Ethanol <=> Acetaldehyde. Ethanol + NAD+ <=> Acetaldehyde + NADH + H+ (R00754, EC 1.1.1.1). Catalysed by alcohol dehydrogenase: KO116_00092; S-(hydroxymethyl)glutathione dehydrogenase / alcohol dehydrogenase: KO116_01278; alcohol dehydrogenase, propanol-preferring: KO116_01174, KO116_02445.
* D-Fructose 1-phosphate <=> Glycerone phosphate. D-Fructose 1-phosphate <=> Glycerone phosphate + D-Glyceraldehyde (R02568, EC 4.1.2.13). Catalysed by fructose-bisphosphate aldolase, class II: KO116_04250; fructose-bisphosphate aldolase, class I: KO116_00705.
* D-Glucono-1,5-lactone <=> D-Gluconic acid. D-Glucono-1,5-lactone + H2O <=> D-Gluconic acid (R01519, EC 3.1.1.17). Catalysed by gluconolactonase: KO116_00077, KO116_01615.
* beta-D-Glucose <=> beta-D-Glucose 6-phosphate. ATP + beta-D-Glucose <=> ADP + beta-D-Glucose 6-phosphate (R01600, EC 2.7.1.2). Catalysed by glucokinase: KO116_01842.
* alpha-D-Glucose <=> alpha-D-Glucose 6-phosphate. ATP + alpha-D-Glucose <=> ADP + alpha-D-Glucose 6-phosphate (R01786, EC 2.7.1.2). Catalysed by glucokinase: KO116_01842.
* D-Glucose 1-phosphate <=> alpha-D-Glucose 6-phosphate (R00959, EC 5.4.2.2). Catalysed by phosphoglucomutase: KO116_02920; phosphomannomutase / phosphoglucomutase: KO116_03812.
* Butanoyl-CoA <=> Crotonoyl-CoA. Butanoyl-CoA + NAD+ <=> Crotonoyl-CoA + NADH + H+ (R01171, EC 1.3.1.44). Catalysed by enoyl-[acyl-carrier protein] reductase / trans-2-enoyl-CoA reductase (NAD+): KO116_01378.
* myo-Inositol <=> 2,4,6/3,5-Pentahydroxycyclohexanone. myo-Inositol + NAD+ <=> 2,4,6/3,5-Pentahydroxycyclohexanone + NADH + H+ (R01183, EC 1.1.1.18). Catalysed by myo-inositol 2-dehydrogenase / D-chiro-inositol 1-dehydrogenase: KO116_00586.
* 2,4,6/3,5-Pentahydroxycyclohexanone <=> 3D-3,5/4-Trihydroxycyclohexane-1,2-dione. 2,4,6/3,5-Pentahydroxycyclohexanone <=> 3D-3,5/4-Trihydroxycyclohexane-1,2-dione + H2O (R02782, EC 4.2.1.44). Catalysed by inosose dehydratase: KO116_00595.
* 3D-3,5/4-Trihydroxycyclohexane-1,2-dione <=> 5-Deoxy-D-glucuronate. 3D-3,5/4-Trihydroxycyclohexane-1,2-dione + H2O <=> 5-Deoxy-D-glucuronate (R08603, EC 3.7.1.22). Catalysed by 3D-(3,5/4)-trihydroxycyclohexane-1,2-dione acylhydrolase (decyclizing): KO116_00594.
* 5-Deoxy-D-glucuronate <=> 2-Deoxy-5-keto-D-gluconic acid (R08503, EC 5.3.1.30). Catalysed by 5-deoxy-glucuronate isomerase: KO116_00585.
* 2-Deoxy-5-keto-D-gluconic acid <=> 2-Deoxy-5-keto-D-gluconic acid 6-phosphate. 2-Deoxy-5-keto-D-gluconic acid + ATP <=> 2-Deoxy-5-keto-D-gluconic acid 6-phosphate + ADP (R05661, EC 2.7.1.92). Catalysed by 5-dehydro-2-deoxygluconokinase: KO116_00593.
* Benzoyl phosphate <=> Benzoate. Benzoyl phosphate + H2O <=> Benzoate + Orthophosphate (R01421, EC 3.6.1.7). Catalysed by acylphosphatase: KO116_02269.
* Pyridoxamine <=> Pyridoxal. Pyridoxamine + H2O + Oxygen <=> Pyridoxal + Ammonia + Hydrogen peroxide (R01710, EC 1.4.3.5). Catalysed by pyridoxamine 5'-phosphate oxidase: KO116_02221.
* Pyridoxine <=> Pyridoxal. Pyridoxine + Oxygen <=> Pyridoxal + Hydrogen peroxide (R01711, EC 1.4.3.5). Catalysed by pyridoxamine 5'-phosphate oxidase: KO116_02221.
* L-Homoserine <=> O-Phospho-L-homoserine. ATP + L-Homoserine <=> ADP + O-Phospho-L-homoserine (R01771, EC 2.7.1.39). Catalysed by homoserine kinase type II: KO116_00991.
* O-Phospho-L-homoserine <=> L-Threonine. O-Phospho-L-homoserine + H2O <=> L-Threonine + Orthophosphate (R01466, EC 4.2.3.1). Catalysed by threonine synthase: KO116_03833.
* L-Threonine <=> Glycine. L-Threonine <=> Glycine + Acetaldehyde (R00751, EC 4.1.2.48). Catalysed by threonine aldolase: KO116_01631, KO116_03381.
* L-Homoserine <=> L-Aspartate 4-semialdehyde. L-Homoserine + NAD+ <=> L-Aspartate 4-semialdehyde + NADH + H+ (R01773, EC 1.1.1.3). Catalysed by homoserine dehydrogenase: KO116_03834.
* L-Homoserine <=> L-Aspartate 4-semialdehyde. L-Homoserine + NADP+ <=> L-Aspartate 4-semialdehyde + NADPH + H+ (R01775, EC 1.1.1.3). Catalysed by homoserine dehydrogenase: KO116_03834.
* L-Homoserine <=> O-Succinyl-L-homoserine. Succinyl-CoA + L-Homoserine <=> CoA + O-Succinyl-L-homoserine (R01777, EC 2.3.1.46). Catalysed by homoserine O-acetyltransferase/O-succinyltransferase: KO116_03615, KO116_03981.
* 2,4-Diketo-3-deoxy-L-fuconate <=> (S)-Lactate. 2,4-Diketo-3-deoxy-L-fuconate + H2O <=> (S)-Lactate + Pyruvate (R10691, EC 3.7.1.26). Catalysed by 2,4-didehydro-3-deoxy-L-rhamnonate hydrolase: KO116_02805.
* D-Mannonate <=> D-Fructuronate. D-Mannonate + NAD+ <=> D-Fructuronate + NADH + H+ (R02454, EC 1.1.1.57). Catalysed by fructuronate reductase: KO116_02817.
* epsilon-Caprolactone <=> 6-Hydroxyhexanoic acid. epsilon-Caprolactone + H2O <=> 6-Hydroxyhexanoic acid (R03751, EC 3.1.1.17). Catalysed by gluconolactonase: KO116_00077, KO116_01615.
* N-Succinyl-LL-2,6-diaminoheptanedioate <=> LL-2,6-Diaminoheptanedioate. N-Succinyl-LL-2,6-diaminoheptanedioate + H2O <=> Succinate + LL-2,6-Diaminoheptanedioate (R02734, EC 3.5.1.18). Catalysed by succinyl-diaminopimelate desuccinylase: KO116_03799.
* LL-2,6-Diaminoheptanedioate <=> meso-2,6-Diaminoheptanedioate (R02735, EC 5.1.1.7). Catalysed by diaminopimelate epimerase: KO116_00261.
* meso-2,6-Diaminoheptanedioate <=> L-Lysine. meso-2,6-Diaminoheptanedioate <=> L-Lysine + CO2 (R00451, EC 4.1.1.20). Catalysed by diaminopimelate decarboxylase: KO116_00260.
* 4-Hydroxy-3-methoxy-benzaldehyde <=> Vanillate. 4-Hydroxy-3-methoxy-benzaldehyde + NAD+ + H2O <=> Vanillate + NADH + H+ (R05699, EC 1.2.1.67). Catalysed by vanillin dehydrogenase: KO116_00171.
* D-Fructose <=> D-Fructose 1-phosphate. Protein N(pi)-phospho-L-histidine + D-Fructose <=> Protein histidine + D-Fructose 1-phosphate (R03232, EC 2.7.1.202). Catalysed by fructose PTS system EIIBC or EIIC component: KO116_01814.
* 2-Carboxy-2,5-dihydro-5-oxofuran-2-acetate <=> 3-Carboxy-cis,cis-muconate (R03307, EC 5.5.1.2). Catalysed by 3-carboxy-cis,cis-muconate cycloisomerase: KO116_00160.
* 2-Carboxy-2,5-dihydro-5-oxofuran-2-acetate <=> 2-Oxo-2,3-dihydrofuran-5-acetate. 2-Carboxy-2,5-dihydro-5-oxofuran-2-acetate <=> 2-Oxo-2,3-dihydrofuran-5-acetate + CO2 (R03470, EC 4.1.1.44). Catalysed by 4-carboxymuconolactone decarboxylase: KO116_03536; 3-oxoadipate enol-lactonase / 4-carboxymuconolactone decarboxylase: KO116_00164.
* 3-Hydroxy-3-(4-methylpent-3-en-1-yl)glutaryl-CoA <=> 7-Methyl-3-oxo-6-octenoyl-CoA. 3-Hydroxy-3-(4-methylpent-3-en-1-yl)glutaryl-CoA <=> 7-Methyl-3-oxo-6-octenoyl-CoA + Acetate (R08090, EC 4.1.3.4). Catalysed by hydroxymethylglutaryl-CoA lyase: KO116_00796, KO116_00812, KO116_02565.
* 7-Methyl-3-oxo-6-octenoyl-CoA <=> 5-Methylhex-4-enoyl-CoA + Acetyl-CoA. 7-Methyl-3-oxo-6-octenoyl-CoA + CoA <=> 5-Methylhex-4-enoyl-CoA + Acetyl-CoA (R08091, EC 2.3.1.16). Catalysed by acetyl-CoA acyltransferase: KO116_01770.
* (2E)-5-Methylhexa-2,4-dienoyl-CoA <=> 3-Hydroxy-5-methylhex-4-enoyl-CoA. (2E)-5-Methylhexa-2,4-dienoyl-CoA + H2O <=> 3-Hydroxy-5-methylhex-4-enoyl-CoA (R08093, EC 4.2.1.17). Catalysed by 3-hydroxyacyl-CoA dehydrogenase / enoyl-CoA hydratase / 3-hydroxybutyryl-CoA epimerase / enoyl-CoA isomerase: KO116_01769.
* 3-Hydroxy-5-methylhex-4-enoyl-CoA <=> 5-Methyl-3-oxo-4-hexenoyl-CoA. 3-Hydroxy-5-methylhex-4-enoyl-CoA + NAD+ <=> 5-Methyl-3-oxo-4-hexenoyl-CoA + NADH + H+ (R08094, EC 1.1.1.35). Catalysed by 3-hydroxyacyl-CoA dehydrogenase / enoyl-CoA hydratase / 3-hydroxybutyryl-CoA epimerase / enoyl-CoA isomerase: KO116_01769.
* 5-Methyl-3-oxo-4-hexenoyl-CoA <=> 3-Methylcrotonyl-CoA. 5-Methyl-3-oxo-4-hexenoyl-CoA + CoA <=> 3-Methylcrotonyl-CoA + Acetyl-CoA (R08095, EC 2.3.1.16). Catalysed by acetyl-CoA acyltransferase: KO116_01770.
* (S)-Mandelate <=> (R)-Mandelate (R03791, EC 5.1.2.2). Catalysed by mandelate racemase: KO116_03909.
* (S)-4-Hydroxymandelate <=> 4-Hydroxyphenylglyoxylate. (S)-4-Hydroxymandelate + Acceptor <=> 4-Hydroxyphenylglyoxylate + Reduced acceptor (R04160, EC 1.1.99.31). Catalysed by (S)-mandelate dehydrogenase: KO116_03908.
* 4-Hydroxyphenylglyoxylate <=> 4-Hydroxybenzaldehyde. 4-Hydroxyphenylglyoxylate <=> 4-Hydroxybenzaldehyde + CO2 (R02672, EC 4.1.1.7). Catalysed by benzoylformate decarboxylase: KO116_03907.
* (S)-4-Hydroxymandelate <=> (R)-4-Hydroxymandelate (R04161, EC 5.1.2.2). Catalysed by mandelate racemase: KO116_03909.
* 2-Chloromaleylacetate <=> 2-Maleylacetate. 2-Chloromaleylacetate + NADH <=> 2-Maleylacetate + NAD+ + Cl- (R05355, EC 1.3.1.32). Catalysed by maleylacetate reductase: KO116_00393, KO116_02898.
* 2-Aminoethylphosphonate <=> Phosphonoacetaldehyde. 2-Aminoethylphosphonate + Pyruvate <=> Phosphonoacetaldehyde + L-Alanine (R04152, EC 2.6.1.37). Catalysed by 2-aminoethylphosphonate-pyruvate transaminase: KO116_00581.
* O-Phospho-L-serine <=> 3-Phosphonooxypyruvate. O-Phospho-L-serine + 2-Oxoglutarate <=> 3-Phosphonooxypyruvate + L-Glutamate (R04173, EC 2.6.1.52). Catalysed by phosphoserine aminotransferase: KO116_02384.
* 2,3,4,5-Tetrahydrodipicolinate <=> (2S,4S)-4-Hydroxy-2,3,4,5-tetrahydrodipicolinate. 2,3,4,5-Tetrahydrodipicolinate + NAD+ + H2O <=> (2S,4S)-4-Hydroxy-2,3,4,5-tetrahydrodipicolinate + NADH + H+ (R04198, EC 1.17.1.8). Catalysed by 4-hydroxy-tetrahydrodipicolinate reductase: KO116_04021.
* 2,3,4,5-Tetrahydrodipicolinate <=> (2S,4S)-4-Hydroxy-2,3,4,5-tetrahydrodipicolinate. 2,3,4,5-Tetrahydrodipicolinate + NADP+ + H2O <=> (2S,4S)-4-Hydroxy-2,3,4,5-tetrahydrodipicolinate + NADPH + H+ (R04199, EC 1.17.1.8). Catalysed by 4-hydroxy-tetrahydrodipicolinate reductase: KO116_04021.
* 3-Chloro-cis,cis-muconate <=> Protoanemonin. 3-Chloro-cis,cis-muconate <=> Protoanemonin + Hydrochloric acid + CO2 (R05390, EC 5.5.1.1). Catalysed by muconate cycloisomerase: KO116_00229.
* 2-Bromomaleylacetate <=> 2-Maleylacetate. 2-Bromomaleylacetate + NADH + H+ <=> 2-Maleylacetate + NAD+ + Bromide (R07781, EC 1.3.1.32). Catalysed by maleylacetate reductase: KO116_00393, KO116_02898.
* 2,3,4,5-Tetrahydrodipicolinate <=> N-Succinyl-2-L-amino-6-oxoheptanedioate. Succinyl-CoA + 2,3,4,5-Tetrahydrodipicolinate + H2O <=> CoA + N-Succinyl-2-L-amino-6-oxoheptanedioate (R04365, EC 2.3.1.117). Catalysed by 2,3,4,5-tetrahydropyridine-2,6-dicarboxylate N-succinyltransferase: KO116_03798.
* N-Succinyl-LL-2,6-diaminoheptanedioate <=> N-Succinyl-2-L-amino-6-oxoheptanedioate. N-Succinyl-LL-2,6-diaminoheptanedioate + 2-Oxoglutarate <=> N-Succinyl-2-L-amino-6-oxoheptanedioate + L-Glutamate (R04475, EC 2.6.1.17). Catalysed by acetylornithine/N-succinyldiaminopimelate aminotransferase: KO116_01384; N-succinyldiaminopimelate aminotransferase: KO116_03796.
* Ethanol <=> Acetaldehyde. Ethanol + 2 Ferricytochrome c <=> 2 Ferrocytochrome c + Acetaldehyde + 2 H+ (R05198, EC 1.1.2.8). Catalysed by alcohol dehydrogenase (cytochrome c): KO116_00554.
* 2-Chloroethanol <=> Chloroacetaldehyde. 2-Chloroethanol + 2 Ferricytochrome c <=> Chloroacetaldehyde + 2 Ferrocytochrome c + 2 H+ (R05285, EC 1.1.2.8). Catalysed by alcohol dehydrogenase (cytochrome c): KO116_00554.
* Chloroacetaldehyde <=> Chloroacetic acid. Chloroacetaldehyde + NAD+ + H2O <=> Chloroacetic acid + NADH + H+ (R05286, EC 1.2.1.3). Catalysed by aldehyde dehydrogenase (NAD+): KO116_00405, KO116_00628, KO116_01493, KO116_01525.
* Chloroacetic acid <=> Glycolate. Chloroacetic acid + H2O <=> Glycolate + Hydrochloric acid (R05287, EC 3.8.1.2, 3.8.1.3). Catalysed by 2-haloacid dehalogenase: KO116_01208, KO116_01546, KO116_01569; haloacetate dehalogenase: KO116_01185.
* 4-Methylmuconolactone <=> 3-Methyl-cis,cis-hexadienedioate (R05300, EC 5.5.1.1). Catalysed by muconate cycloisomerase: KO116_00229.
* trans-3-Chloro-2-propene-1-ol <=> trans-3-Chloroallyl aldehyde. trans-3-Chloro-2-propene-1-ol + NAD+ <=> trans-3-Chloroallyl aldehyde + NADH + H+ (R05233, EC 1.1.1.1). Catalysed by alcohol dehydrogenase: KO116_00092; S-(hydroxymethyl)glutathione dehydrogenase / alcohol dehydrogenase: KO116_01278; alcohol dehydrogenase, propanol-preferring: KO116_01174, KO116_02445.
* trans-3-Chloroallyl aldehyde <=> trans-3-Chloroacrylic acid. trans-3-Chloroallyl aldehyde + H2O <=> trans-3-Chloroacrylic acid + 2 H+ (R05237, EC 1.2.1.3). Catalysed by aldehyde dehydrogenase (NAD+): KO116_00405, KO116_00628, KO116_01493, KO116_01525.
* cis-3-Chloro-2-propene-1-ol <=> cis-3-Chloroallyl aldehyde. cis-3-Chloro-2-propene-1-ol + NAD+ <=> cis-3-Chloroallyl aldehyde + NADH + H+ (R05234, EC 1.1.1.1). Catalysed by alcohol dehydrogenase: KO116_00092; S-(hydroxymethyl)glutathione dehydrogenase / alcohol dehydrogenase: KO116_01278; alcohol dehydrogenase, propanol-preferring: KO116_01174, KO116_02445.
* cis-3-Chloroallyl aldehyde <=> cis-3-Chloroacrylic acid. cis-3-Chloroallyl aldehyde + H2O <=> cis-3-Chloroacrylic acid + 2 H+ (R05238, EC 1.2.1.3). Catalysed by aldehyde dehydrogenase (NAD+): KO116_00405, KO116_00628, KO116_01493, KO116_01525.
* Benzoylacetyl-CoA <=> Benzoyl-CoA. Benzoylacetyl-CoA + CoA <=> Benzoyl-CoA + Acetyl-CoA (R05506, EC 2.3.1.16). Catalysed by acetyl-CoA acyltransferase: KO116_01770.
* 3-(3-Hydroxyphenyl)propanoic acid <=> 3-(2,3-Dihydroxyphenyl)propanoate. 3-(3-Hydroxyphenyl)propanoic acid + Oxygen + NADH + H+ <=> 3-(2,3-Dihydroxyphenyl)propanoate + H2O + NAD+ (R06786, EC 1.14.13.127). Catalysed by 3-(3-hydroxy-phenyl)propionate hydroxylase: KO116_03916.
* 4-Chlorocatechol <=> 3-Chloro-cis,cis-muconate. 4-Chlorocatechol + Oxygen <=> 3-Chloro-cis,cis-muconate (R04258, EC 1.13.11.1). Catalysed by catechol 1,2-dioxygenase: KO116_00231, KO116_00237, KO116_00396, KO116_03900.
* Lactoyl-CoA <=> (S)-Lactate. Lactoyl-CoA + Acetate <=> (S)-Lactate + Acetyl-CoA (R05508, EC 2.8.3.1). Catalysed by propionate CoA-transferase: KO116_00184.
* Urea-1-carboxylate <=> CO2. Urea-1-carboxylate + H2O <=> 2 CO2 + 2 Ammonia (R00005, EC 3.5.1.54). Catalysed by allophanate hydrolase: KO116_02760.
* D-Mannonate <=> 2-Dehydro-3-deoxy-D-gluconate. D-Mannonate <=> 2-Dehydro-3-deoxy-D-gluconate + H2O (R05606, EC 4.2.1.8). Catalysed by mannonate dehydratase: KO116_02816; mannonate dehydratase: KO116_02822.
* Ferulate <=> Feruloyl-CoA. Ferulate + CoA + ATP <=> Feruloyl-CoA + Products of ATP breakdown (R05744, EC 6.2.1.34). Catalysed by trans-feruloyl-CoA synthase: KO116_00193.
* 1-Hydroxy-2-naphthoate <=> Naphthalene-1,2-diol. 1-Hydroxy-2-naphthoate + NADH + H+ + Oxygen <=> Naphthalene-1,2-diol + CO2 + NAD+ + H2O (R05632, EC 1.14.13.1). Catalysed by salicylate hydroxylase: KO116_00227.
* 2,5-Dichloro-4-oxohex-2-enedioate <=> 2-Chloro-3-oxoadipate. 2,5-Dichloro-4-oxohex-2-enedioate + 2 NADH + 2 H+ <=> 2-Chloro-3-oxoadipate + Hydrochloric acid + 2 NAD+ (R06848, EC 1.3.1.32). Catalysed by maleylacetate reductase: KO116_00393, KO116_02898.
* 3-Methylsalicylate <=> 2,3-Dihydroxytoluene. 3-Methylsalicylate + Oxygen + NADH + H+ <=> 2,3-Dihydroxytoluene + NAD+ + CO2 + H2O (R06915, EC 1.14.13.1). Catalysed by salicylate hydroxylase: KO116_00227.
* 1-Hydroxymethylnaphthalene <=> 1-Naphthaldehyde. 1-Hydroxymethylnaphthalene + NAD+ <=> 1-Naphthaldehyde + NADH + H+ (R06917, EC 1.1.1.1). Catalysed by alcohol dehydrogenase: KO116_00092; S-(hydroxymethyl)glutathione dehydrogenase / alcohol dehydrogenase: KO116_01278; alcohol dehydrogenase, propanol-preferring: KO116_01174, KO116_02445.
* (2-Naphthyl)methanol <=> 2-Naphthaldehyde. (2-Naphthyl)methanol + NAD+ <=> 2-Naphthaldehyde + NADH + H+ (R06927, EC 1.1.1.1). Catalysed by alcohol dehydrogenase: KO116_00092; S-(hydroxymethyl)glutathione dehydrogenase / alcohol dehydrogenase: KO116_01278; alcohol dehydrogenase, propanol-preferring: KO116_01174, KO116_02445.
* 4-Hydroxymethylsalicylate <=> 4-Hydroxymethylcatechol. 4-Hydroxymethylsalicylate + Oxygen + NADH + H+ <=> 4-Hydroxymethylcatechol + NAD+ + H2O + CO2 (R06936, EC 1.14.13.1). Catalysed by salicylate hydroxylase: KO116_00227.
* 4-Methylsalicylate <=> 4-Methylcatechol. 4-Methylsalicylate + Oxygen + NADH + H+ <=> 4-Methylcatechol + NAD+ + H2O + CO2 (R06939, EC 1.14.13.1). Catalysed by salicylate hydroxylase: KO116_00227.
* 2-Phenylacetamide <=> Phenylacetic acid. 2-Phenylacetamide + H2O <=> Phenylacetic acid + Ammonia (R02540, EC 3.5.1.4). Catalysed by amidase: KO116_00200.
* (S)-Mandelate <=> alpha-Oxo-benzeneacetic acid. (S)-Mandelate + FMN <=> alpha-Oxo-benzeneacetic acid + Reduced FMN (R07664, EC 1.1.99.31). Catalysed by (S)-mandelate dehydrogenase: KO116_03908.
* alpha-Oxo-benzeneacetic acid <=> Benzaldehyde. alpha-Oxo-benzeneacetic acid <=> Benzaldehyde + CO2 (R01764, EC 4.1.1.7). Catalysed by benzoylformate decarboxylase: KO116_03907.
* Benzamide <=> Benzoate. Benzamide + H2O <=> Benzoate + Ammonia (R05590, EC 3.5.1.4). Catalysed by amidase: KO116_00200.
* 2-Fluorobenzoate <=> 2-Fluorocyclohexadiene-cis,cis-1,2-diol-1-carboxylate. 2-Fluorobenzoate + NADH + H+ + Oxygen <=> 2-Fluorocyclohexadiene-cis,cis-1,2-diol-1-carboxylate + NAD+ (R08100, EC 1.14.12.10). Catalysed by benzoate/toluate 1,2-dioxygenase subunit alpha: KO116_00232, KO116_03899; benzoate/toluate 1,2-dioxygenase subunit beta: KO116_00233, KO116_00241, KO116_03898.
* 2-Fluorobenzoate <=> 6-Fluorocyclohexadiene-cis,cis-1,2-diol-1-carboxylate. 2-Fluorobenzoate + NADH + H+ + Oxygen <=> 6-Fluorocyclohexadiene-cis,cis-1,2-diol-1-carboxylate + NAD+ (R08101, EC 1.14.12.10). Catalysed by benzoate/toluate 1,2-dioxygenase subunit alpha: KO116_00232, KO116_03899; benzoate/toluate 1,2-dioxygenase subunit beta: KO116_00233, KO116_00241, KO116_03898.
* 3-Fluorocatechol <=> 2-Fluoro-cis,cis-muconate. 3-Fluorocatechol + Oxygen <=> 2-Fluoro-cis,cis-muconate (R08114, EC 1.13.11.1). Catalysed by catechol 1,2-dioxygenase: KO116_00231, KO116_00237, KO116_00396, KO116_03900.
* 4-Fluorocatechol <=> 3-Fluoro-cis,cis-muconate. 4-Fluorocatechol + Oxygen <=> 3-Fluoro-cis,cis-muconate (R08115, EC 1.13.11.1). Catalysed by catechol 1,2-dioxygenase: KO116_00231, KO116_00237, KO116_00396, KO116_03900.
* 3-Fluoro-cis,cis-muconate <=> 4-Fluoromuconolactone (R08116, EC 5.5.1.1). Catalysed by muconate cycloisomerase: KO116_00229.
* 3-Fluorobenzoate <=> 3-Fluorocyclohexadiene-cis,cis-1,2-diol-1-carboxylate. 3-Fluorobenzoate + NADH + Oxygen + H+ <=> 3-Fluorocyclohexadiene-cis,cis-1,2-diol-1-carboxylate + NAD+ (R08108, EC 1.14.12.10). Catalysed by benzoate/toluate 1,2-dioxygenase subunit alpha: KO116_00232, KO116_03899; benzoate/toluate 1,2-dioxygenase subunit beta: KO116_00233, KO116_00241, KO116_03898.
* 3-Fluorocyclohexadiene-cis,cis-1,2-diol-1-carboxylate <=> 3-Fluorocatechol. 3-Fluorocyclohexadiene-cis,cis-1,2-diol-1-carboxylate + NAD+ <=> 3-Fluorocatechol + NADH + CO2 + H+ (R08111, EC 1.3.1.25). Catalysed by dihydroxycyclohexadiene carboxylate dehydrogenase: KO116_00235.
* 3-Fluorobenzoate <=> 5-Fluorocyclohexadiene-cis,cis-1,2-diol-1-carboxylate. 3-Fluorobenzoate + NADH + H+ + Oxygen <=> 5-Fluorocyclohexadiene-cis,cis-1,2-diol-1-carboxylate + NAD+ (R08109, EC 1.14.12.10). Catalysed by benzoate/toluate 1,2-dioxygenase subunit alpha: KO116_00232, KO116_03899; benzoate/toluate 1,2-dioxygenase subunit beta: KO116_00233, KO116_00241, KO116_03898.
* 5-Fluorocyclohexadiene-cis,cis-1,2-diol-1-carboxylate <=> 4-Fluorocatechol. 5-Fluorocyclohexadiene-cis,cis-1,2-diol-1-carboxylate + NAD+ <=> 4-Fluorocatechol + NADH + CO2 + H+ (R08112, EC 1.3.1.25). Catalysed by dihydroxycyclohexadiene carboxylate dehydrogenase: KO116_00235.
* 4-Fluorobenzoate <=> 4-Fluorocyclohexadiene-cis,cis-1,2-diol-1-carboxylate. 4-Fluorobenzoate + NADH + H+ + Oxygen <=> 4-Fluorocyclohexadiene-cis,cis-1,2-diol-1-carboxylate + NAD+ (R08110, EC 1.14.12.10). Catalysed by benzoate/toluate 1,2-dioxygenase subunit alpha: KO116_00232, KO116_03899; benzoate/toluate 1,2-dioxygenase subunit beta: KO116_00233, KO116_00241, KO116_03898.
* 4-Fluorocyclohexadiene-cis,cis-1,2-diol-1-carboxylate <=> 4-Fluorocatechol. 4-Fluorocyclohexadiene-cis,cis-1,2-diol-1-carboxylate + NAD+ <=> 4-Fluorocatechol + NADH + CO2 + H+ (R08113, EC 1.3.1.25). Catalysed by dihydroxycyclohexadiene carboxylate dehydrogenase: KO116_00235.
* L-Fuconate <=> 2-Dehydro-3-deoxy-L-fuconate. L-Fuconate <=> 2-Dehydro-3-deoxy-L-fuconate + H2O (R03688, EC 4.2.1.68). Catalysed by L-fuconate dehydratase: KO116_00821.
* 2-Dehydro-3-deoxy-L-fuconate <=> 2,4-Diketo-3-deoxy-L-fuconate. 2-Dehydro-3-deoxy-L-fuconate + NAD+ <=> 2,4-Diketo-3-deoxy-L-fuconate + NADH + H+ (R10690, EC 1.1.1.434). Catalysed by 2-dehydro-3-deoxy-L-fuconate 4-dehydrogenase: KO116_02806.
* Tetrachlorocatechol <=> Tetrachloro-cis,cis-muconate. Tetrachlorocatechol + Oxygen <=> Tetrachloro-cis,cis-muconate (R09134, EC 1.13.11.1). Catalysed by catechol 1,2-dioxygenase: KO116_00231, KO116_00237, KO116_00396, KO116_03900.
* 2,3,5-Trichloromaleylacetate <=> 2,4-Dichloro-3-oxoadipate. 2,3,5-Trichloromaleylacetate + 2 NADH + 2 H+ <=> 2,4-Dichloro-3-oxoadipate + 2 NAD+ + Hydrochloric acid (R09137, EC 1.3.1.32). Catalysed by maleylacetate reductase: KO116_00393, KO116_02898.
* 2,3,5-Trichloromaleylacetate <=> 2,4-Dichloro-3-oxoadipate. 2,3,5-Trichloromaleylacetate + 2 NADPH + 2 H+ <=> 2,4-Dichloro-3-oxoadipate + 2 NADP+ + Hydrochloric acid (R09138, EC 1.3.1.32). Catalysed by maleylacetate reductase: KO116_00393, KO116_02898.
* 2-Chloro-5-methylmaleylacetate <=> 5-Methylmaleylacetate. 2-Chloro-5-methylmaleylacetate + NADH + H+ <=> 5-Methylmaleylacetate + NAD+ + Hydrochloric acid (R09223, EC 1.3.1.32). Catalysed by maleylacetate reductase: KO116_00393, KO116_02898.
* 5-Methylmaleylacetate <=> 2-Methyl-3-oxoadipate. 5-Methylmaleylacetate + NADH + H+ <=> 2-Methyl-3-oxoadipate + NAD+ (R09224, EC 1.3.1.32). Catalysed by maleylacetate reductase: KO116_00393, KO116_02898.
* 1D-chiro-Inositol <=> 1-Keto-D-chiro-inositol. 1D-chiro-Inositol + NAD+ <=> 1-Keto-D-chiro-inositol + NADH + H+ (R09951, EC 1.1.1.369). Catalysed by myo-inositol 2-dehydrogenase / D-chiro-inositol 1-dehydrogenase: KO116_00586.
* Furfural <=> 2-Furoate. Furfural + H2O + Oxygen <=> 2-Furoate + Hydrogen peroxide (R10212). Catalysed by 5-(hydroxymethyl)furfural/furfural oxidase: KO116_01524.
* 5-Hydroxymethyl-2-furaldehyde <=> 2,5-Furandicarboxylate. 5-Hydroxymethyl-2-furaldehyde + 3 Oxygen + 2 H2O <=> 2,5-Furandicarboxylate + 3 Hydrogen peroxide (R10858, EC 1.1.3.47). Catalysed by 5-(hydroxymethyl)furfural/furfural oxidase: KO116_01524.
* 2,4-Dimethylphenol <=> 4-Hydroxy-3-methylbenzaldehyde. 2,4-Dimethylphenol + 4 Oxidized azurin + H2O <=> 4-Hydroxy-3-methylbenzaldehyde + 4 Reduced azurin + 4 H+ (R11194, EC 1.17.9.1). Catalysed by 4-cresol dehydrogenase (hydroxylating) flavoprotein subunit: KO116_00403.
* Oxamate <=> Ammonia + Oxalate. Oxamate + H2O <=> Oxalate + Ammonia (R11617, EC 3.5.1.126). Catalysed by oxamate amidohydrolase: KO116_03082.
* 3,24-Dioxocholest-4-en-26-oyl-CoA <=> 3-Oxochol-4-en-24-oyl-CoA. 3,24-Dioxocholest-4-en-26-oyl-CoA + CoA <=> 3-Oxochol-4-en-24-oyl-CoA + Propanoyl-CoA (R13467, EC 2.3.1.16). Catalysed by acetyl-CoA acyltransferase: KO116_01770.
* 3,22-Dioxochol-4-en-24-oyl-CoA <=> 3-Oxopregnene-20-carboxyl-CoA. 3,22-Dioxochol-4-en-24-oyl-CoA + CoA <=> 3-Oxopregnene-20-carboxyl-CoA + Acetyl-CoA (R13471, EC 2.3.1.16). Catalysed by acetyl-CoA acyltransferase: KO116_01770.
* 3-[(3aS,4S,5R,7aS)-5-Hydroxy-7a-methyl-1-oxooctahydro-1H-inden-4-yl]-3-oxopropanoyl-CoA <=> (3aS,4S,5R,7aS)-5-Hydroxy-7a-methyl-1-oxooctahydro-1H-indene-4-carboxyl-CoA + Acetyl-CoA. 3-[(3aS,4S,5R,7aS)-5-Hydroxy-7a-methyl-1-oxooctahydro-1H-inden-4-yl]-3-oxopropanoyl-CoA + CoA <=> (3aS,4S,5R,7aS)-5-Hydroxy-7a-methyl-1-oxooctahydro-1H-indene-4-carboxyl-CoA + Acetyl-CoA (R13479, EC 2.3.1.16). Catalysed by acetyl-CoA acyltransferase: KO116_01770.
* 9-Carboxy-6-methyl-3,7-dioxononanoyl-CoA <=> 7-Carboxy-4-methyl-5-oxoheptanoyl-CoA. 9-Carboxy-6-methyl-3,7-dioxononanoyl-CoA + CoA <=> 7-Carboxy-4-methyl-5-oxoheptanoyl-CoA + Acetyl-CoA (R13483, EC 2.3.1.16). Catalysed by acetyl-CoA acyltransferase: KO116_01770.
* Guanidine <=> Carboxyguanidine. ATP + Guanidine + HCO3- <=> ADP + Orthophosphate + Carboxyguanidine (R13626, EC 6.3.4.26). Catalysed by urea/guanidine carboxylase: KO116_02752.

Other genes on the map
* KO116_00224: protein of unknown function DUF849 [K27848; EC 2.3.1.318]

Modules complete in this genome
* Ectoine biosynthesis, aspartate => ectoine (M00033)
* Pentose phosphate pathway, non-oxidative phase, fructose-6P => ribose-5P (M00007)
* Entner-Doudoroff pathway, glucose-6P => glyceraldehyde-3P + pyruvate (M00008)
* Dissimilatory nitrate reduction, nitrate => ammonia (M00530)
* Benzoate degradation, benzoate => catechol / methylbenzoate => methylcatechol (M00551)
* Catechol ortho-cleavage, catechol => 3-oxoadipate (M00568)
* CAM (Crassulacean acid metabolism), dark (M00168)
* Ectoine degradation, ectoine => aspartate (M00919)
* Methylcitrate cycle (M00982)
